Cardiolipin Biosynthesis CL(22:5(7Z,10Z,13Z,16Z,19Z)/20:4(5Z,8Z,11Z,14Z)/18:1(9Z)/20:5(5Z,8Z,11Z,14Z,17Z)) (SMP0251072)

Organism: Homo sapiens
Category: Metabolite Pathway / Metabolic

Summary:
Cardiolipin (CL) is an important component of the inner mitochondrial membrane where it constitutes about 20% of the total lipid composition. It is essential for the optimal function of numerous enzymes that are involved in mitochondrial energy metabolism (Wikipedia). Cardiolipin biosynthesis occurs mainly in the mitochondria, but there also exists an alternative synthesis route for CDP-diacylglycerol that takes place in the endoplasmic reticulum. This second route may supplement this pathway. All membrane-localized enzymes are coloured dark green in the image. First, dihydroxyacetone phosphate (or glycerone phosphate) from glycolysis is used by the cytosolic enzyme glycerol-3-phosphate dehydrogenase [NAD(+)] to synthesize sn-glycerol 3-phosphate. Second, the mitochondrial outer membrane enzyme glycerol-3-phosphate acyltransferase esterifies an acyl-group to the sn-1 position of sn-glycerol 3-phosphate to form 1-acyl-sn-glycerol 3-phosphate (lysophosphatidic acid or LPA). Third, the enzyme 1-acyl-sn-glycerol-3-phosphate acyltransferase converts LPA into phosphatidic acid (PA or 1,2-diacyl-sn-glycerol 3-phosphate) by esterifying an acyl-group to the sn-2 position of the glycerol backbone. PA is then transferred to the inner mitochondrial membrane to continue cardiolipin synthesis. Fourth, magnesium-dependent phosphatidate cytidylyltransferase catalyzes the conversion of PA into CDP-diacylglycerol. Fifth, CDP-diacylglycerol--glycerol-3-phosphate 3-phosphatidyltransferase synthesizes phosphatidylglycerophosphate (PGP). Sixth, phosphatidylglycerophosphatase and protein-tyrosine phosphatase dephosphorylates PGP to form phosphatidylglycerol (PG). Last, cardiolipin synthase catalyzes the synthesis of cardiolipin by transferring a phosphatidyl group from a second CDP-diacylglycerol to PG. It requires a divalent metal cation cofactor.

Reactions among these elements:
1. Dihydroxyacetone phosphate + NADH => Glycerol 3-phosphate + NAD; enzyme: Glycerol-3-phosphate dehydrogenase [NAD(+)], cytoplasmic (GPD1)
2. Clupanodonoyl-CoA + Glycerol 3-phosphate => Coenzyme A + LysoPA(22:5(7Z,10Z,13Z,16Z,19Z)/0:0); enzyme: Glycerol-3-phosphate acyltransferase (GPAM)
3. LysoPA(22:5(7Z,10Z,13Z,16Z,19Z)/0:0) + Arachidonyl-CoA => PA(22:5(7Z,10Z,13Z,16Z,19Z)/20:4(5Z,8Z,11Z,14Z)) + Coenzyme A; enzyme: 1-Acyl-sn-glycerol-3-phosphate acyltransferase epsilon (AGPAT5)
4. Cytidine triphosphate + PA(22:5(7Z,10Z,13Z,16Z,19Z)/20:4(5Z,8Z,11Z,14Z)) => Pyrophosphate + CDP-DG(22:5(7Z,10Z,13Z,16Z,19Z)/20:4(5Z,8Z,11Z,14Z)); enzyme: Phosphatidate cytidylyltransferase 2 (CDS2)
5. CDP-DG(22:5(7Z,10Z,13Z,16Z,19Z)/20:4(5Z,8Z,11Z,14Z)) + Glycerol 3-phosphate => PGP(22:5(7Z,10Z,13Z,16Z,19Z)/20:4(5Z,8Z,11Z,14Z)) + Cytidine monophosphate; enzyme: CDP-diacylglycerol--glycerol-3-phosphate 3-phosphatidyltransferase, mitochondrial (PGS1)

Proteins:
Glycerol-3-phosphate dehydrogenase [NAD(+)], cytoplasmic (GPD1, P21695); 1-Acyl-sn-glycerol-3-phosphate acyltransferase epsilon (AGPAT5, Q9NUQ2); Phosphatidate cytidylyltransferase 2 (CDS2, O95674); CDP-diacylglycerol--glycerol-3-phosphate 3-phosphatidyltransferase, mitochondrial (PGS1, Q32NB8); Phosphatidylglycerophosphatase and protein-tyrosine phosphatase 1 (PTPMT1, Q8WUK0); Cardiolipin synthase (CRLS1, Q9UJA2); Glycerol-3-phosphate acyltransferase

Genes in the diagram:
GPAM

Metabolites:
Arachidonyl-CoA; CDP-DG(18:1(9Z)/20:5(5Z,8Z,11Z,14Z,17Z)); CDP-DG(22:5(7Z,10Z,13Z,16Z,19Z)/20:4(5Z,8Z,11Z,14Z)); Clupanodonoyl-CoA; Coenzyme A; Cytidine monophosphate; Cytidine triphosphate; Dihydroxyacetone phosphate; Glycerol 3-phosphate; Hydrogen Ion; LysoPA(22:5(7Z,10Z,13Z,16Z,19Z)/0:0); NAD; NADH; PA(22:5(7Z,10Z,13Z,16Z,19Z)/20:4(5Z,8Z,11Z,14Z)); PG(16:0/16:0); PGP(22:5(7Z,10Z,13Z,16Z,19Z)/20:4(5Z,8Z,11Z,14Z)); Phosphate; Pyrophosphate; Water

References:
PMID 16678169, PMID 21173190, PMID 22409430, PMID 18238778, PMID 24549054, PMID 7772607, PMID 14702039, PMID 17974005